One subsystem of Path2Models BMID000000141974, a genome-scale metabolic model of Tolumonas auensis (strain DSM 9187 / TA4): 94 reactions and 133 genes.
The model assigns no subsystems; reactions are grouped by the KEGG pathway of their KEGG reaction, so a group may be only a fragment of its pathway. Arrows are two-way because the pipeline did not curate directions.

1. ATP:pyruvate 2-O-phosphotransferase, EC 2.7.1.40
   pyruvate + ATP <=> H(+) + ADP + phosphoenolpyruvate  (intracellular)
   Genes: Tola_0603 or Tola_1019 or Tola_1286 or Tola_2012 or Tola_1318 or Tola_1891 or MetaCyc_GHEF_627_MONOMER or MetaCyc_GHEF_1058_MONOMER or MetaCyc_GHEF_1332_MONOMER

2. GTP:pyruvate 2-O-phosphotransferase, EC 2.7.1.40
   H(+) + pyruvate + GTP <=> H(+) + GDP(2-) + phosphoenolpyruvate  (intracellular)
   Genes: Tola_0603 or Tola_1019 or Tola_1286 or Tola_2012

3. 2'-Deoxyguanosine 5'-diphosphate:oxidized-thioredoxin 2'-oxidoreductase, EC 1.17.4.1
   thioredoxin + GDP(2-) <=> thioredoxin disulfide + H2O + dGDP  (intracellular)
   Genes: Tola_1428 or Tola_1429 or MetaCyc_GHEF_1479_MONOMER

4. ATP:dGMP phosphotransferase, EC 2.7.4.12, 2.7.4.8
   dGDP + ADP <=> ATP + dGMP(2-)  (intracellular)
   Genes: Tola_0180

5. 2'-Deoxyguanosine 5'-monophosphate phosphohydrolase, EC 3.1.3.2, 3.1.3.31, 3.1.3.5, 3.1.3.6, 3.6.1.11
   H2O + dGMP(2-) <=> 2'-deoxyguanosine + phosphate  (intracellular)
   Genes: Tola_0807 or Tola_2690 or Tola_2737

6. Deoxyguanosine:orthophosphate ribosyltransferase, EC 2.4.2.1, 2.4.2.4
   guanine + 2-deoxy-alpha-D-ribose 1-phosphate(2-) <=> 2'-deoxyguanosine + phosphate  (intracellular)
   Genes: Tola_2597

7. dGTP triphosphohydrolase, EC 3.1.5.1
   H2O + dGTP(3-) <=> H(+) + triphosphate(4-) + 2'-deoxyguanosine  (intracellular)
   Genes: Tola_0618 or MetaCyc_GHEF_644_MONOMER

8. ATP:deoxyguanosine 5'-phosphotransferase, EC 2.7.1.113, 2.7.1.74
   H(+) + dGMP(2-) + ADP <=> ATP + 2'-deoxyguanosine  (intracellular)
   Genes: Tola_0807 or Tola_2690 or Tola_2737

9. 2'-Deoxyguanosine 5'-triphosphate diphosphohydrolase, EC 3.5.4.25, 3.6.1.-, 3.6.1.19, 3.6.1.23, 3.6.1.55, 3.6.1.56
   H2O + dGTP(3-) <=> H(+) + diphosphate(3-) + dGMP(2-)  (intracellular)
   Genes: Tola_0961

10. 5-phosphoribosylamine:diphosphate phospho-alpha-D-ribosyltransferase (glutamate-amidating), EC 2.4.2.14
   H2O + L-glutamine zwitterion + 5-phosphoribosyl diphosphate <=> diphosphate(3-) + 5-phosphonato-D-ribosylaminium(1-) + L-glutamate  (intracellular)
   Genes: Tola_0770 or MetaCyc_GHEF_797_MONOMER

11. Xanthosine-5'-phosphate:L-glutamine amido-ligase (AMP-forming), EC 6.3.4.1, 6.3.5.2
   H2O + 5'-xanthylate(2-) + ATP + L-glutamine zwitterion <=> 2 H(+) + diphosphate(3-) + GMP(3-) + AMP + L-glutamate  (intracellular)
   Genes: Tola_2171 or MetaCyc_GHEF_948_MONOMER or MetaCyc_GHEF_2237_MONOMER or MetaCyc_GHEF_3229_MONOMER

12. 5'-Phosphoribosylformylglycinamide:L-glutamine amido-ligase (ADP-forming), EC 6.3.5.3
   H2O + ATP + L-glutamine zwitterion + N(2)-formyl-N(1)-(5-phospho-D-ribosyl)glycinamide(2-) <=> H(+) + 2-(Formamido)-N1-(5-prime-phosphoribosyl)acetamidine + ADP + L-glutamate + phosphate  (intracellular)
   Genes: Tola_0632 or MetaCyc_GHEF_658_MONOMER

13. 2-(Formamido)-N1-(5-phosphoribosyl)acetamidine cyclo-ligase (ADP-forming), EC 6.3.3.1
   H(+) + ATP + 2-(Formamido)-N1-(5-prime-phosphoribosyl)acetamidine <=> H(+) + 5-amino-1-(5-phosphonato-D-ribosyl)imidazol-3-ium + ADP + phosphate  (intracellular)
   Genes: Tola_0916 or MetaCyc_GHEF_950_MONOMER

14. 5-amino-1-(5-phospho-D-ribosyl)imidazole:carbon-dioxide ligase (ADP-forming), EC 6.3.4.18
   2 H(+) + 5-carboxylatoamino-1-(5-O-phosphonato-D-ribosyl)imidazole(3-) + ADP + phosphate <=> ATP + 5-amino-1-(5-phosphonato-D-ribosyl)imidazol-3-ium + bicarbonate  (intracellular)
   Genes: Tola_1434 or MetaCyc_GHEF_1485_MONOMER

15. 1-(5-phospho-D-ribosyl)-5-amino-4-imidazolecarboxylate carboxy-lyase, EC 4.1.1.21
   2 H(+) + 5-amino-1-(5-phosphonato-D-ribosyl)imidazole-4-carboxylate <=> CO(2) + 5-amino-1-(5-phosphonato-D-ribosyl)imidazol-3-ium  (intracellular)
   Genes: MetaCyc_GHEF_164_MONOMER or MetaCyc_GHEF_1129_MONOMER or MetaCyc_GHEF_1485_MONOMER or MetaCyc_GHEF_1486_MONOMER

16. allantoate amidinohydrolase (decarboxylating), EC 3.5.3.9
   2 H(+) + H2O + allantoate <=> CO(2) + NH4(+) + (S)-2-ureidoglycine  (intracellular)
   Genes: Tola_1954

17. Urea amidohydrolase, EC 3.5.1.5
   2 H(+) + urea + H2O <=> CO(2) + 2 NH4(+)  (intracellular)
   Genes: Tola_1619 or Tola_1620 or Tola_1621 or MetaCyc_GHEF_1675_MONOMER or MetaCyc_GHEF_1676_MONOMER or MetaCyc_GHEF_1677_MONOMER

18. ATP:carbamate phosphotransferase, EC 2.7.2.2
   2 H(+) + carbamoyl phosphate(2-) + ADP <=> CO(2) + NH4(+) + ATP  (intracellular)
   Genes: Tola_2457 or MetaCyc_GHEF_2535_MONOMER

19. Deoxyadenosine aminohydrolase, EC 3.5.4.17, 3.5.4.4
   H(+) + H2O + 2'-deoxyadenosine <=> NH4(+) + 2'-deoxyinosine  (intracellular)
   Genes: Tola_2207 or MetaCyc_GHEF_2273_MONOMER

20. Deoxyinosine:orthophosphate ribosyltransferase, EC 2.4.2.1, 2.4.2.4
   hypoxanthine + 2-deoxy-alpha-D-ribose 1-phosphate(2-) <=> phosphate + 2'-deoxyinosine  (intracellular)
   Genes: Tola_2597

21. Adenosine aminohydrolase, EC 3.5.4.4
   H(+) + H2O + adenosine <=> NH4(+) + inosine  (intracellular)
   Genes: Tola_2207 or MetaCyc_GHEF_2273_MONOMER

22. Inosine 5'-monophosphate phosphohydrolase, EC 3.1.3.1, 3.1.3.31, 3.1.3.5
   inosine + phosphate <=> IMP(2-) + H2O  (intracellular)
   Genes: Tola_0807 or Tola_2690 or Tola_2737 or MetaCyc_GHEF_834_MONOMER or MetaCyc_GHEF_2778_MONOMER

23. IMP:L-aspartate ligase (GDP-forming), EC 6.3.4.4
   H(+) + IMP(2-) + L-aspartate(1-) + GTP <=> 2 H(+) + GDP(2-) + N(6)-(1,2-dicarboxylatoethyl)-AMP(4-) + phosphate  (intracellular)
   Genes: Tola_2381 or MetaCyc_GHEF_2458_MONOMER

24. N6-(1,2-dicarboxyethyl)AMP AMP-lyase (fumarate-forming), EC 4.3.2.2
   AMP + fumarate(2-) <=> N(6)-(1,2-dicarboxylatoethyl)-AMP(4-)  (intracellular)
   Genes: Tola_2327 or MetaCyc_GHEF_2402_MONOMER

25. ATP:GMP phosphotransferase, EC 2.7.4.8
   H(+) + GMP(3-) + ATP <=> GDP(2-) + ADP  (intracellular)
   Genes: Tola_0180 or MetaCyc_GHEF_193_MONOMER

26. guanosine-3',5'-bis(diphosphate) 3'-diphosphohydrolase, EC 3.1.7.2
   H(+) + guanosine 3',5'-bis(diphosphate) + H2O <=> diphosphate(3-) + GDP(2-)  (intracellular)
   Genes: Tola_0178 or MetaCyc_GHEF_191_MONOMER

27. polyribonucleotide:phosphate guanylyltransferase, EC 2.7.7.8
   A 3'-phosphopolynucleotide + phosphate <=> GDP(2-) + A 3'-phosphopolynucleotide  (intracellular)
   Genes: Tola_2242

28. polyribonucleotide:phosphate adenylyltransferase, EC 2.7.7.8
   A 3'-phosphopolynucleotide + phosphate <=> A 3'-phosphopolynucleotide + ADP  (intracellular)
   Genes: Tola_2242

29. ATP:polynucleotide adenylyltransferase, EC 2.7.7.19, 2.7.7.48, 2.7.7.6
   ATP + A 3'-phosphopolynucleotide <=> diphosphate(3-) + A 3'-phosphopolynucleotide  (intracellular)
   Genes: Tola_0124 or Tola_0179 or Tola_2782 or Tola_2783

30. GTP:RNA guanylyltransferase (DNA-directed), EC 2.7.7.48, 2.7.7.6
   A 3'-phosphopolynucleotide + GTP <=> diphosphate(3-) + A 3'-phosphopolynucleotide  (intracellular)
   Genes: Tola_0124 or Tola_0179 or Tola_2782 or Tola_2783

31. ATP diphosphate-lyase (cyclizing; 3',5'-cyclic-AMP-forming), EC 4.6.1.1
   ATP <=> diphosphate(3-) + 3',5'-cyclic AMP(1-)  (intracellular)
   Genes: Tola_3126 or MetaCyc_GHEF_2745_MONOMER or MetaCyc_GHEF_3247_MONOMER

32. Deoxyadenosine 5'-triphosphate:DNA deoxynucleotidyltransferase (DNA-directed), EC 2.7.7.7
   diphosphate(3-) + DNA <=> dATP + DNA  (intracellular)
   Genes: Tola_0002 or Tola_0336 or Tola_0552 or Tola_0912 or Tola_2096 or Tola_2186 or Tola_2217 or Tola_2800 or Tola_2825

33. 2'-Deoxyadenosine 5'-triphosphate:oxydized-thioredoxin 2'-oxidoreductase, EC 1.17.4.2
   thioredoxin + ATP <=> thioredoxin disulfide + H2O + dATP  (intracellular)
   Genes: Tola_0418

34. ATP:dADP phosphotransferase, EC 2.7.4.6
   ATP + dADP <=> dATP + ADP  (intracellular)
   Genes: Tola_2012 or Tola_0603 or Tola_1019 or Tola_1286 or MetaCyc_GHEF_2076_MONOMER

35. dATP:pyruvate 2-O-phosphotransferase, EC 2.7.1.40
   pyruvate + dATP <=> H(+) + dADP + phosphoenolpyruvate  (intracellular)
   Genes: Tola_0603 or Tola_1019 or Tola_1286 or Tola_2012

36. 2'-Deoxyadenosine 5'-diphosphate:oxidized-thioredoxin 2'-oxidoreductase, EC 1.17.4.1
   thioredoxin + ADP <=> thioredoxin disulfide + H2O + dADP  (intracellular)
   Genes: Tola_1428 or Tola_1429 or MetaCyc_GHEF_1480_MONOMER

37. ATP:dAMP phosphotransferase, EC 2.7.4.11, 2.7.4.3
   dADP + ADP <=> ATP + dAMP  (intracellular)
   Genes: Tola_2213

38. 2'-Deoxyadenosine 5'-monophosphate phosphohydrolase, EC 3.1.3.5
   H2O + dAMP <=> 2'-deoxyadenosine + phosphate  (intracellular)
   Genes: Tola_0807 or Tola_2690 or Tola_2737

39. Deoxyadenosine:orthophosphate ribosyltransferase, EC 2.4.2.1, 2.4.2.4
   adenine + 2-deoxy-alpha-D-ribose 1-phosphate(2-) <=> 2'-deoxyadenosine + phosphate  (intracellular)
   Genes: Tola_2597 or MetaCyc_GHEF_2678_MONOMER

40. ATP:deoxyadenosine 5'-phosphotransferase, EC 2.7.1.74, 2.7.1.76
   H(+) + dAMP + ADP <=> ATP + 2'-deoxyadenosine  (intracellular)
   Genes: Tola_0807 or Tola_2690 or Tola_2737

41. 2'-Deoxyguanosine 5'-triphosphate:oxydized-thioredoxin 2'-oxidoreductase, EC 1.17.4.2
   thioredoxin + GTP <=> thioredoxin disulfide + H2O + dGTP(3-)  (intracellular)
   Genes: Tola_0418

42. ATP:dGDP phosphotransferase, EC 2.7.4.6
   H(+) + ATP + dGDP <=> dGTP(3-) + ADP  (intracellular)
   Genes: Tola_2012 or Tola_0603 or Tola_1019 or Tola_1286 or MetaCyc_GHEF_2076_MONOMER

43. Deoxyguanosine 5'-triphosphate:DNA deoxynucleotidyltransferase (DNA-directed), EC 2.7.7.7
   diphosphate(3-) + DNA <=> dGTP(3-) + DNA  (intracellular)
   Genes: Tola_0002 or Tola_0336 or Tola_0552 or Tola_0912 or Tola_2096 or Tola_2186 or Tola_2217 or Tola_2800 or Tola_2825

44. dGTP:pyruvate 2-O-phosphotransferase, EC 2.7.1.40
   pyruvate + dGTP(3-) <=> H(+) + dGDP + phosphoenolpyruvate  (intracellular)
   Genes: Tola_0603 or Tola_1019 or Tola_1286 or Tola_2012

45. AMP:diphosphate phospho-D-ribosyltransferase, EC 2.4.2.7, 2.4.2.8
   adenine + 5-phosphoribosyl diphosphate <=> diphosphate(3-) + AMP  (intracellular)
   Genes: Tola_2218 or MetaCyc_GHEF_2284_MONOMER

46. Xanthosine-5'-phosphate:ammonia ligase (AMP-forming), EC 6.3.4.1, 6.3.5.2
   2 H(+) + diphosphate(3-) + GMP(3-) + AMP <=> NH4(+) + 5'-xanthylate(2-) + ATP  (intracellular)
   Genes: Tola_2171 or MetaCyc_GHEF_2237_MONOMER

47. inosine-5'-phosphate:NADP+ oxidoreductase (aminating), EC 1.6.6.8, 1.7.1.7
   2 H(+) + GMP(3-) + NADPH <=> IMP(2-) + NH4(+) + NADP(+)  (intracellular)
   Genes: Tola_2494 or MetaCyc_GHEF_2575_MONOMER

48. IMP:NAD+ oxidoreductase, EC 1.1.1.205
   H(+) + NADH(2-) + 5'-xanthylate(2-) <=> IMP(2-) + H2O + NAD(+)  (intracellular)
   Genes: Tola_2172 or MetaCyc_GHEF_2238_MONOMER

49. IMP:diphosphate phospho-D-ribosyltransferase, EC 2.4.2.8
   hypoxanthine + 5-phosphoribosyl diphosphate <=> diphosphate(3-) + IMP(2-)  (intracellular)
   Genes: Tola_0812 or MetaCyc_GHEF_839_MONOMER

50. Inosine 5'-triphosphate pyrophosphohydrolase, EC 3.6.1.-, 3.6.1.19, 3.6.1.8
   H2O + ITP(3-) <=> H(+) + diphosphate(3-) + IMP(2-)  (intracellular)
   Genes: Tola_2744 or Tola_0961

51. IMP 1,2-hydrolase (decyclizing), EC 2.1.2.3, 3.5.4.10
   IMP(2-) + H2O <=> 5-formamido-1-(5-phospho-D-ribosyl)imidazole-4-carboxamide(2-)  (intracellular)
   Genes: Tola_0541 or MetaCyc_GHEF_564_MONOMER

52. 10-Formyltetrahydrofolate:5'-phosphoribosyl-5-amino-4-imidazolecarboxamide formyltransferase, EC 2.1.2.3
   10-formyltetrahydrofolate(2-) + 5-amino-1-(5-phospho-D-ribosyl)imidazole-4-carboxamide(2-) <=> 5-formamido-1-(5-phospho-D-ribosyl)imidazole-4-carboxamide(2-) + (6S)-5,6,7,8-tetrahydrofolate  (intracellular)
   Genes: Tola_0541 or Tola_0915 or Tola_1090 or MetaCyc_GHEF_564_MONOMER

53. 5-formaminoimidazole-4-carboxamide-1-beta-D-ribofuranosyl 5'-monophosphate synthetase, EC 6.3.4.-
   ATP + 5-amino-1-(5-phospho-D-ribosyl)imidazole-4-carboxamide(2-) + formate <=> 5-formamido-1-(5-phospho-D-ribosyl)imidazole-4-carboxamide(2-) + ADP + phosphate  (intracellular)
   Genes: Tola_0541

54. 10-Formyltetrahydrofolate:5'-phosphoribosylglycinamide formyltransferase, EC 2.1.2.2
   H(+) + N(2)-formyl-N(1)-(5-phospho-D-ribosyl)glycinamide(2-) + (6S)-5,6,7,8-tetrahydrofolate <=> 10-formyltetrahydrofolate(2-) + N(1)-(5-phospho-D-ribosyl)glycinamide(1-)  (intracellular)
   Genes: Tola_0915 or Tola_1090 or Tola_0541 or MetaCyc_GHEF_949_MONOMER

55. 5-Phospho-D-ribosylamine:glycine ligase (ADP-forming), EC 6.3.4.13
   H(+) + N(1)-(5-phospho-D-ribosyl)glycinamide(1-) + ADP + phosphate <=> glycine + ATP + 5-phosphonato-D-ribosylaminium(1-)  (intracellular)
   Genes: Tola_0540 or MetaCyc_GHEF_563_MONOMER

56. 5'-Inosinate phosphoribohydrolase, EC 3.2.2.12
   hypoxanthine + D-ribose 5-phosphate <=> IMP(2-) + H2O  (intracellular)
   Genes: Tola_0812

57. XMP:pyrophosphate phosphoribosyltransferase, EC 2.4.2.22, 2.4.2.8
   9H-xanthine + 5-phosphoribosyl diphosphate <=> diphosphate(3-) + 5'-xanthylate(2-)  (intracellular)
   Genes: Tola_0812 or Tola_0808 or MetaCyc_GHEF_835_MONOMER

58. GMP:diphosphate 5-phospho-alpha-D-ribosyltransferase, EC 2.4.2.22, 2.4.2.7, 2.4.2.8
   guanine + 5-phosphoribosyl diphosphate <=> diphosphate(3-) + GMP(3-)  (intracellular)
   Genes: Tola_0812 or Tola_0808 or Tola_2218 or MetaCyc_GHEF_839_MONOMER

59. Guanosine 5'-monophosphate phosphohydrolase, EC 3.1.3.1, 3.1.3.2, 3.1.3.25, 3.1.3.31, 3.1.3.5, 3.1.3.6, 3.6.1.11
   guanosine + phosphate <=> GMP(3-) + H2O  (intracellular)
   Genes: Tola_0807 or Tola_2690 or Tola_2737 or MetaCyc_GHEF_834_MONOMER or MetaCyc_GHEF_2778_MONOMER

60. GTP diphosphohydrolase (diphosphate-forming), EC 3.5.4.25, 3.6.1.19, 3.6.1.55, 3.6.1.8, 3.6.1.9
   H2O + GTP <=> H(+) + diphosphate(3-) + GMP(3-)  (intracellular)
   Genes: Tola_2744 or Tola_0961

61. ATP:sulfate adenylyltransferase, EC 2.7.7.4
   H(+) + ATP + sulfate <=> diphosphate(3-) + adenosine 5'-phosphosulfate  (intracellular)
   Genes: Tola_2544 or Tola_2545 or MetaCyc_GHEF_2626_MONOMER or MetaCyc_GHEF_2625_MONOMER

62. ATP:adenylylsulfate 3'-phosphotransferase, EC 2.7.1.25
   H(+) + 3'-phosphoadenosine-5'-phosphosulfate + ADP <=> adenosine 5'-phosphosulfate + ATP  (intracellular)
   Genes: Tola_2543 or Tola_0936 or MetaCyc_GHEF_2624_MONOMER

63. XTP pyrophosphohydrolase, EC 3.6.1.-, 3.6.1.19
   H(+) + diphosphate(3-) + 5'-xanthylate(2-) <=> XTP(3-) + H2O  (intracellular)
   Genes: Tola_0961

64. ATP diphosphohydrolase (diphosphate-forming), EC 3.6.1.8, 6.5.1.1, 6.5.1.3
   H2O + ATP <=> H(+) + diphosphate(3-) + AMP  (intracellular)
   Genes: Tola_2744

65. 2'-Deoxyinosine-5'-triphosphate pyrophosphohydrolase, EC 3.6.1.-, 3.6.1.19
   dITP + H2O <=> H(+) + diphosphate(3-) + dIMP  (intracellular)
   Genes: Tola_0961

66. GTP diphosphate-lyase (cyclizing; 3',5'-cyclic-GMP-forming), EC 4.6.1.1, 4.6.1.2
   diphosphate(3-) + 3',5'-cyclic GMP(1-) <=> GTP  (intracellular)
   Genes: Tola_3126

67. 1-(5'-Phosphoribosyl)-5-amino-4-imidazolecarboxamide:pyrophosphate phosphoribosyltransferase, EC 2.4.2.7
   5-phosphoribosyl diphosphate + 5-amino-4-imidazolecarboxyamide <=> diphosphate(3-) + 5-amino-1-(5-phospho-D-ribosyl)imidazole-4-carboxamide(2-)  (intracellular)
   Genes: Tola_2218

68. 1-(5'-Phosphoribosyl)-5-amino-4-(N-succinocarboxamide)-imidazole AMP-lyase, EC 4.3.2.2
   (2S)-2-[5-amino-1-(5-O-phosphonato-beta-D-ribosyl)imidazole-4-carboxamido]succinate <=> 5-amino-1-(5-phospho-D-ribosyl)imidazole-4-carboxamide(2-) + fumarate(2-)  (intracellular)
   Genes: Tola_2327 or MetaCyc_GHEF_2402_MONOMER

69. Xanthosine 5'-phosphate phosphohydrolase, EC 3.1.3.5
   H2O + 5'-xanthylate(2-) <=> xanthosine + phosphate  (intracellular)
   Genes: Tola_0807 or Tola_2690 or Tola_2737 or MetaCyc_GHEF_834_MONOMER or MetaCyc_GHEF_2778_MONOMER

70. Xanthosine:orthophosphate ribosyltransferase, EC 2.4.2.-, 2.4.2.1
   9H-xanthine + alpha-D-ribose 1-phosphate(2-) <=> xanthosine + phosphate  (intracellular)
   Genes: Tola_2597 or MetaCyc_GHEF_2678_MONOMER

71. hypoxanthine:NAD+ oxidoreductase, EC 1.1.1.204, 1.17.1.4
   H2O + hypoxanthine + NAD(+) <=> H(+) + NADH(2-) + 9H-xanthine  (intracellular)

72. (S)-Ureidoglycolate:NADP+ oxidoreductase, EC 1.1.1.154
   H(+) + oxalurate + NADPH <=> (-)-ureidoglycolate + NADP(+)  (intracellular)

73. ATP:GDP phosphotransferase, EC 2.7.4.6, 2.7.4.8
   H(+) + GTP + ADP <=> ATP + GDP(2-)  (intracellular)
   Genes: Tola_2012 or Tola_0603 or Tola_1019 or Tola_1286

74. GTP phosphohydrolase, EC 3.6.1.15, 3.6.1.3, 3.6.1.5, 3.6.5.-, 3.6.5.1, 3.6.5.2, 3.6.5.3, 3.6.5.4, 3.6.5.5, 3.6.5.6, 3.6.5.n1
   H(+) + H2O + GTP <=> H(+) + GDP(2-) + phosphate  (intracellular)
   Genes: MetaCyc_GHEF_2454_MONOMER

75. inosine:phosphate alpha-D-ribosyltransferase, EC 2.4.2.1, 2.4.2.15, 2.4.2.44
   hypoxanthine + alpha-D-ribose 1-phosphate(2-) <=> inosine + phosphate  (intracellular)
   Genes: Tola_2597

76. ATP:D-ribose-5-phosphate diphosphotransferase, EC 2.7.6.1
   H(+) + AMP + 5-phosphoribosyl diphosphate <=> ATP + D-ribose 5-phosphate  (intracellular)
   Genes: Tola_0818 or Tola_2479 or MetaCyc_GHEF_845_MONOMER or MetaCyc_GHEF_2557_MONOMER

77. D-Ribose 1,5-phosphomutase, EC 5.4.2.2, 5.4.2.7
   alpha-D-ribose 1-phosphate(2-) <=> D-ribose 5-phosphate  (intracellular)
   Genes: Tola_2598 or Tola_0862 or MetaCyc_GHEF_2679_MONOMER

78. ADP-ribose ribophosphohydrolase, EC 3.6.1.-, 3.6.1.13, 3.6.1.21, 3.6.1.53
   H2O + ADP-D-ribose <=> 2 H(+) + AMP + D-ribose 5-phosphate  (intracellular)
   Genes: Tola_0392 or Tola_1582 or Tola_0371 or MetaCyc_GHEF_393_MONOMER or MetaCyc_GHEF_414_MONOMER

79. 1-(5-Phosphoribosyl)-5-amino-4-carboxyimidazole:L-aspartate ligase (ADP-forming), EC 6.3.2.6
   H(+) + (2S)-2-[5-amino-1-(5-O-phosphonato-beta-D-ribosyl)imidazole-4-carboxamido]succinate + ADP + phosphate <=> ATP + L-aspartate(1-) + 5-amino-1-(5-phosphonato-D-ribosyl)imidazole-4-carboxylate  (intracellular)
   Genes: Tola_1247 or MetaCyc_GHEF_1293_MONOMER

80. 5-carboxyamino-1-(5-phospho-D-ribosyl)imidazole carboxymutase, EC 5.4.99.18
   5-amino-1-(5-phosphonato-D-ribosyl)imidazole-4-carboxylate <=> 5-carboxylatoamino-1-(5-O-phosphonato-D-ribosyl)imidazole(3-)  (intracellular)
   Genes: Tola_0158 or Tola_1435 or MetaCyc_GHEF_1486_MONOMER

81. ATP:ADP phosphatransferase, EC 2.4.2.12, 2.7.4.6, 3.6.4.10
   ATP + ADP <=> ATP + ADP  (intracellular)
   Genes: Tola_2012 or Tola_0603 or Tola_1019 or Tola_1286

82. ATP:AMP phosphotransferase, EC 2.7.4.3
   AMP + ATP <=> 2 ADP  (intracellular)
   Genes: Tola_2213 or MetaCyc_GHEF_2279_MONOMER

83. ATP:IDP phosphotransferase, EC 2.7.4.6
   H(+) + ATP + IDP <=> ITP(3-) + ADP  (intracellular)
   Genes: Tola_2012

84. guanosine 3'-diphosphate 5'-triphosphate 5'-phosphohydrolase, EC 3.6.1.11, 3.6.1.40
   2 H(+) + guanosine 3',5'-bis(diphosphate) + phosphate <=> H(+) + guanosine 3'-diphosphate 5'-triphosphate + H2O  (intracellular)
   Genes: Tola_2064 or Tola_2657 or MetaCyc_GHEF_2128_MONOMER or MetaCyc_GHEF_2741_MONOMER

85. ATP:GTP 3'-diphosphotransferase, EC 2.7.6.5
   H(+) + AMP + guanosine 3'-diphosphate 5'-triphosphate <=> ATP + GTP  (intracellular)
   Genes: Tola_2745 or MetaCyc_GHEF_191_MONOMER or MetaCyc_GHEF_2846_MONOMER

86. P1,P4-bis(5'-adenosyl)-tetraphosphate nucleotidebisphosphohydrolase, EC 3.6.1.41
   2 H(+) + 2 ADP <=> P(1),P(4)-bis(5'-adenosyl) tetraphosphate(4-) + H2O  (intracellular)
   Genes: Tola_2372 or MetaCyc_GHEF_2449_MONOMER

87. ATP phosphohydrolase, EC 3.6.3.6
   H2O + ATP <=> H(+) + ADP + phosphate  (intracellular)
   Genes: Tola_2744 or MetaCyc_GHEF_2321_MONOMER or MetaCyc_GHEF_1774_MONOMER or MetaCyc_GHEF_2911_MONOMER or MetaCyc_GHEF_3173_MONOMER or MetaCyc_GHEF_371_MONOMER

88. ATP:dIDP phosphotransferase, EC 2.7.4.6
   dIDP + ATP <=> dITP + ADP  (intracellular)
   Genes: Tola_2012

89. ATP:adenosine 5'-phosphotransferase, EC 2.7.1.20, 2.7.1.74
   H(+) + AMP + ADP <=> adenosine + ATP  (intracellular)
   Genes: Tola_0807 or Tola_2690 or Tola_2737

90. Adenosine 5'-monophosphate phosphohydrolase, EC 3.1.3.1, 3.1.3.2, 3.1.3.31, 3.1.3.5, 3.1.3.6, 3.6.1.11, 3.6.1.5, 3.6.1.9
   adenosine + phosphate <=> AMP + H2O  (intracellular)
   Genes: Tola_0807 or Tola_2690 or Tola_2737 or MetaCyc_GHEF_834_MONOMER or MetaCyc_GHEF_2778_MONOMER

91. Adenosine:phosphate alpha-D-ribosyltransferase, EC 2.4.2.1, 2.4.2.28
   adenosine + phosphate <=> adenine + alpha-D-ribose 1-phosphate(2-)  (intracellular)
   Genes: Tola_2597 or MetaCyc_GHEF_2678_MONOMER

92. Adenosine ribohydrolase, EC 3.2.2.1, 3.2.2.7, 3.2.2.8
   H2O + adenosine <=> adenine + beta-D-ribose  (intracellular)
   Genes: Tola_2597

93. guanosine:phosphate alpha-D-ribosyltransferase, EC 2.4.2.1, 2.4.2.15
   guanine + alpha-D-ribose 1-phosphate(2-) <=> guanosine + phosphate  (intracellular)
   Genes: Tola_2597

94. Carbamoyl-phosphate:oxamate carbamoyltransferase, EC 2.1.3.5
   oxalurate + phosphate <=> carbamoyl phosphate(2-) + oxamate  (intracellular)

Subsystem: Purine metabolism